Purine synthesis in Acinetobacter baumannii ABNIH19
Subsystem of AGORA2 Acinetobacter baumannii ABNIH19, a genome-scale metabolic model of Acinetobacter baumannii ABNIH19, version 2.01. It holds 12 reactions and 11 genes.

1. adenylsuccinate lyase, EC 4.3.2.2
   N6-(1,2-Dicarboxyethyl)-AMP <=> AMP + Fumarate  (cytosol)
   Genes: ABNIH19_RS23100

2. adenylosuccinate lyase, EC 4.3.2.2
   (S)-2-[5-Amino-1-(5-phospho-D-ribosyl)imidazole-4-carboxamido]succinate <=> 5-Amino-1-(5-Phospho-D-ribosyl)imidazole-4-carboxamide + Fumarate  (cytosol)
   Genes: ABNIH19_RS23100

3. Phosphoribosylaminoimidazolecarboxamide Formyltransferase, EC 2.1.2.3
   10-Formyltetrahydrofolate + 5-Amino-1-(5-Phospho-D-ribosyl)imidazole-4-carboxamide <=> 5-Formamido-1-(5-phospho-D-ribosyl)imidazole-4-carboxamide + 5,6,7,8-Tetrahydrofolate  (cytosol)
   Genes: 1094483.3.1386_12.peg

4. IMP Cyclohydrolase, EC 2.1.2.3, 3.5.4.10
   Water + IMP <=> 5-Formamido-1-(5-phospho-D-ribosyl)imidazole-4-carboxamide  (cytosol)
   Genes: 1094483.3.1386_12.peg

5. Glutamine Phosphoribosyldiphosphate Amidotransferase, EC 2.4.2.14
   L-glutamine + Water + 5-Phospho-alpha-D-ribose 1-diphosphate => L-glutamate + Diphosphate + 5-Phospho-beta-D-ribosylamine  (cytosol)
   Genes: 1094483.3.1455.peg

6. phosphoribosylglycinamide synthetase, EC 6.3.4.13
   ATP + Glycine + 5-Phospho-beta-D-ribosylamine => ADP + N1-(5-Phospho-D-ribosyl)glycinamide + proton + hydrogenphosphate  (cytosol)
   Genes: 1094483.3.1387.peg

7. phosphoribosylglycinamide formyltransferase, irreversible, EC 2.1.2.2
   10-Formyltetrahydrofolate + N1-(5-Phospho-D-ribosyl)glycinamide => N2-Formyl-N1-(5-phospho-D-ribosyl)glycinamide + proton + 5,6,7,8-Tetrahydrofolate  (cytosol)
   Genes: 1094483.3.1037_4.peg or 1094483.3.701_3.peg

8. Phosphoribosylformylglycinamidine Synthase, EC 6.3.5.3
   ATP + N2-Formyl-N1-(5-phospho-D-ribosyl)glycinamide + L-glutamine + Water => ADP + 2-(Formamido)-N1-(5-phospho-D-ribosyl)acetamidine + L-glutamate + proton + hydrogenphosphate  (cytosol)
   Genes: 1094483.3.679_5_6.peg or 1094483.3.679_5_6.peg

9. phosphoribosylaminoimidazole synthase, EC 6.3.3.1
   ATP + 2-(Formamido)-N1-(5-phospho-D-ribosyl)acetamidine => ADP + 5-amino-1-(5-phospho-D-ribosyl)imidazole + 2 proton + hydrogenphosphate  (cytosol)
   Genes: 1094483.3.700_8.peg

10. Phosphoribosylaminoimidazole carboxylase, EC 4.1.1.21
   5-amino-1-(5-phospho-D-ribosyl)imidazole + ATP + Bicarbonate => 5-amino-1-(5-phospho-D-ribosyl)imidazole-4-carboxylate + ADP + proton + hydrogenphosphate  (cytosol)
   Genes: 1094483.3.2223_9.peg

11. phosphoribosylaminoimidazolesuccinocarboxamide synthase, EC 6.3.2.6
   5-amino-1-(5-phospho-D-ribosyl)imidazole-4-carboxylate + L-aspartate + ATP => (S)-2-[5-Amino-1-(5-phospho-D-ribosyl)imidazole-4-carboxamido]succinate + ADP + proton + hydrogenphosphate  (cytosol)
   Genes: 1094483.3.1769_10.peg

12. GAR transformylase-T, EC 2.1.2.-
   ATP + Formate + N1-(5-Phospho-D-ribosyl)glycinamide => ADP + N2-Formyl-N1-(5-phospho-D-ribosyl)glycinamide + proton + hydrogenphosphate  (cytosol)
   Genes: ABNIH19_RS25445

Genes: ABNIH19_RS23100, 1094483.3.1386_12.peg, 1094483.3.2223_9.peg, 1094483.3.1037_4.peg, 1094483.3.701_3.peg, ABNIH19_RS25445, 1094483.3.1455.peg, 1094483.3.1387.peg, 1094483.3.700_8.peg, 1094483.3.1769_10.peg, 1094483.3.679_5_6.peg